A KEGG organism pathway
Organism: Phenylobacterium sp. NIBR 498073 (Prokaryotes > Bacteria > Alphaproteobacteria > Phenylobacterium)
Derived from the reference map by orthology, which does not show that the pathway is active here.
Only part of this genome's gene assignments is listed here.

[Reaction sequence 1]
(1) Pyruvate => (S)-2-Acetolactate. (S)-2-Acetolactate + CO2 <=> 2 Pyruvate (R00226, EC 2.2.1.6). Catalysed by acetolactate synthase I/III small subunit: ilvN (O4N75_17425).
(2) (S)-2-Acetolactate <=> 3-Hydroxy-3-methyl-2-oxobutanoic acid (R05071, EC 1.1.1.86). Catalysed by ketol-acid reductoisomerase: ilvC (O4N75_07790).
(3) 3-Hydroxy-3-methyl-2-oxobutanoic acid => (R)-2,3-Dihydroxy-3-methylbutanoate. (R)-2,3-Dihydroxy-3-methylbutanoate + NADP+ <=> 3-Hydroxy-3-methyl-2-oxobutanoic acid + NADPH + H+ (R04440, EC 1.1.1.86). Catalysed by ketol-acid reductoisomerase: ilvC.
  Alternative to steps 2-3: (S)-2-Acetolactate => (R)-2,3-Dihydroxy-3-methylbutanoate. (R)-2,3-Dihydroxy-3-methylbutanoate + NADP+ <=> (S)-2-Acetolactate + NADPH + H+ (R04439, EC 1.1.1.86). Catalysed by ketol-acid reductoisomerase: ilvC.
(4) (R)-2,3-Dihydroxy-3-methylbutanoate => 3-Methyl-2-oxobutanoic acid. (R)-2,3-Dihydroxy-3-methylbutanoate <=> 3-Methyl-2-oxobutanoic acid + H2O (R04441, EC 4.2.1.9). Catalysed by dihydroxy-acid dehydratase: ilvD (O4N75_19310).
(5) 3-Methyl-2-oxobutanoic acid <=> L-Valine. L-Valine + 2-Oxoglutarate <=> 3-Methyl-2-oxobutanoic acid + L-Glutamate (R01214, EC 2.6.1.42). Catalysed by branched-chain amino acid aminotransferase: O4N75_05630.
(6) New starting compound: 2-Oxobutanoate => (S)-2-Aceto-2-hydroxybutanoate. Pyruvate + 2-Oxobutanoate <=> (S)-2-Aceto-2-hydroxybutanoate + CO2 (R08648, EC 2.2.1.6). Catalysed by acetolactate synthase I/III small subunit: ilvN.
(7) (S)-2-Aceto-2-hydroxybutanoate <=> (R)-3-Hydroxy-3-methyl-2-oxopentanoate (R05069, EC 1.1.1.86). Catalysed by ketol-acid reductoisomerase: ilvC.
(8) (R)-3-Hydroxy-3-methyl-2-oxopentanoate => (R)-2,3-Dihydroxy-3-methylpentanoate. (R)-2,3-Dihydroxy-3-methylpentanoate + NADP+ <=> (R)-3-Hydroxy-3-methyl-2-oxopentanoate + NADPH + H+ (R05068, EC 1.1.1.86). Catalysed by ketol-acid reductoisomerase: ilvC.
(9) (R)-2,3-Dihydroxy-3-methylpentanoate => (S)-3-Methyl-2-oxopentanoic acid. (R)-2,3-Dihydroxy-3-methylpentanoate <=> (S)-3-Methyl-2-oxopentanoic acid + H2O (R05070, EC 4.2.1.9). Catalysed by dihydroxy-acid dehydratase: ilvD.
(10) (S)-3-Methyl-2-oxopentanoic acid <=> L-Isoleucine. L-Isoleucine + 2-Oxoglutarate <=> (S)-3-Methyl-2-oxopentanoic acid + L-Glutamate (R02199, EC 2.6.1.42). Catalysed by branched-chain amino acid aminotransferase: O4N75_05630.

[Reaction sequence 2 (genes listed for only part of it)]
(1) L-Aspartate => 4-Phospho-L-aspartate. Reaction R00480.
(2) 4-Phospho-L-aspartate => L-Aspartate 4-semialdehyde. L-Aspartate 4-semialdehyde + Orthophosphate + NADP+ <=> 4-Phospho-L-aspartate + NADPH + H+ (R02291, EC 1.2.1.11). Catalysed by aspartate-semialdehyde dehydrogenase: O4N75_01390, O4N75_02185.
(3) L-Aspartate 4-semialdehyde => (2S,4S)-4-Hydroxy-2,3,4,5-tetrahydrodipicolinate. L-Aspartate 4-semialdehyde + Pyruvate <=> (2S,4S)-4-Hydroxy-2,3,4,5-tetrahydrodipicolinate + H2O (R10147, EC 4.3.3.7). Catalysed by 4-hydroxy-tetrahydrodipicolinate synthase: dapA (O4N75_13810).
(4) (2S,4S)-4-Hydroxy-2,3,4,5-tetrahydrodipicolinate => 2,3,4,5-Tetrahydrodipicolinate. 2,3,4,5-Tetrahydrodipicolinate + NAD+ + H2O <=> (2S,4S)-4-Hydroxy-2,3,4,5-tetrahydrodipicolinate + NADH + H+ (R04198, EC 1.17.1.8). Catalysed by 4-hydroxy-tetrahydrodipicolinate reductase: dapB (O4N75_00915). Alternatively: 2,3,4,5-Tetrahydrodipicolinate + NADP+ + H2O <=> (2S,4S)-4-Hydroxy-2,3,4,5-tetrahydrodipicolinate + NADPH + H+ (R04199, EC 1.17.1.8). Catalysed by 4-hydroxy-tetrahydrodipicolinate reductase: dapB.
(5) 2,3,4,5-Tetrahydrodipicolinate => N-Succinyl-2-L-amino-6-oxoheptanedioate. Succinyl-CoA + 2,3,4,5-Tetrahydrodipicolinate + H2O <=> CoA + N-Succinyl-2-L-amino-6-oxoheptanedioate (R04365, EC 2.3.1.117). Catalysed by 2,3,4,5-tetrahydropyridine-2,6-dicarboxylate N-succinyltransferase: dapD (O4N75_03530).
(6) N-Succinyl-2-L-amino-6-oxoheptanedioate => N-Succinyl-LL-2,6-diaminoheptanedioate. Reaction R04475.
(7) N-Succinyl-LL-2,6-diaminoheptanedioate => LL-2,6-Diaminoheptanedioate. N-Succinyl-LL-2,6-diaminoheptanedioate + H2O <=> Succinate + LL-2,6-Diaminoheptanedioate (R02734, EC 3.5.1.18). Catalysed by succinyl-diaminopimelate desuccinylase: dapE (O4N75_03515).
(8) LL-2,6-Diaminoheptanedioate <=> meso-2,6-Diaminoheptanedioate (R02735, EC 5.1.1.7). Catalysed by diaminopimelate epimerase: dapF (O4N75_21080).
(9) meso-2,6-Diaminoheptanedioate => L-Lysine. meso-2,6-Diaminoheptanedioate <=> L-Lysine + CO2 (R00451, EC 4.1.1.20). Catalysed by diaminopimelate decarboxylase: lysA (O4N75_18385).

[Reaction sequence 3 (genes listed for only part of it)]
(1) Glycerone phosphate <=> D-Glyceraldehyde 3-phosphate. D-Glyceraldehyde 3-phosphate <=> Glycerone phosphate (R01015, EC 5.3.1.1). Catalysed by triosephosphate isomerase (TIM): tpiA (O4N75_13000).
(2) D-Glyceraldehyde 3-phosphate <=> 3-Phospho-D-glyceroyl phosphate. D-Glyceraldehyde 3-phosphate + Orthophosphate + NAD+ <=> 3-Phospho-D-glyceroyl phosphate + NADH + H+ (R01061, EC 1.2.1.12). Catalysed by glyceraldehyde 3-phosphate dehydrogenase (phosphorylating): gap (O4N75_03145).
(3) 3-Phospho-D-glyceroyl phosphate <=> 3-Phospho-D-glycerate. Reaction R01512.
(4) 3-Phospho-D-glycerate <=> 2-Phospho-D-glycerate. 2-Phospho-D-glycerate <=> 3-Phospho-D-glycerate (R01518, EC 5.4.2.11). Catalysed by 2,3-bisphosphoglycerate-dependent phosphoglycerate mutase: gpmA (O4N75_04580).
(5) 2-Phospho-D-glycerate <=> Phosphoenolpyruvate. 2-Phospho-D-glycerate <=> Phosphoenolpyruvate + H2O (R00658, EC 4.2.1.11). Catalysed by enolase 1/2/3: eno (O4N75_12960).
(6) Phosphoenolpyruvate => Pyruvate. ATP + Pyruvate <=> ADP + Phosphoenolpyruvate (R00200, EC 2.7.1.40). Catalysed by pyruvate kinase: pyk (O4N75_20685).

[Reaction sequence 4]
(1) D-Fructose 6-phosphate + D-Glyceraldehyde 3-phosphate <=> D-Erythrose 4-phosphate + D-Xylulose 5-phosphate (R01067, EC 2.2.1.1). Catalysed by transketolase: tkt (O4N75_03160).
(2) D-Erythrose 4-phosphate + D-Fructose 6-phosphate <=> Sedoheptulose 7-phosphate + D-Glyceraldehyde 3-phosphate. Sedoheptulose 7-phosphate + D-Glyceraldehyde 3-phosphate <=> D-Erythrose 4-phosphate + D-Fructose 6-phosphate (R08575, EC 2.2.1.2). Catalysed by transaldolase: fsa (O4N75_20875).
(3) Sedoheptulose 7-phosphate + D-Glyceraldehyde 3-phosphate <=> D-Ribose 5-phosphate + D-Xylulose 5-phosphate (R01641, EC 2.2.1.1). Catalysed by transketolase: tkt.
(4) D-Xylulose 5-phosphate <=> D-Ribulose 5-phosphate. D-Ribulose 5-phosphate <=> D-Xylulose 5-phosphate (R01529, EC 5.1.3.1). Catalysed by ribulose-phosphate 3-epimerase: rpe (O4N75_00045).
(5) D-Ribulose 5-phosphate <=> D-Ribose 5-phosphate. D-Ribose 5-phosphate <=> D-Ribulose 5-phosphate (R01056, EC 5.3.1.6). Catalysed by ribose 5-phosphate isomerase A: rpiA (O4N75_10285); ribose 5-phosphate isomerase B: rpiB (O4N75_15230).

[Reaction sequence 5 (genes listed for only part of it)]
(1) Phosphoenolpyruvate + D-Erythrose 4-phosphate => 2-Dehydro-3-deoxy-D-arabino-heptonate 7-phosphate. Reaction R01826.
(2) 2-Dehydro-3-deoxy-D-arabino-heptonate 7-phosphate => 3-Dehydroquinate. 2-Dehydro-3-deoxy-D-arabino-heptonate 7-phosphate <=> 3-Dehydroquinate + Orthophosphate (R03083, EC 4.2.3.4). Catalysed by 3-dehydroquinate synthase: aroB (O4N75_17950).
(3) 3-Dehydroquinate => 3-Dehydroshikimate. Reaction R03084.
(4) 3-Dehydroshikimate => Shikimate. Shikimate + NADP+ <=> 3-Dehydroshikimate + NADPH + H+ (R02413, EC 1.1.1.25). Catalysed by shikimate dehydrogenase: aroE (O4N75_00440).
(5) Shikimate => Shikimate 3-phosphate. Reaction R02412.
(6) Shikimate 3-phosphate => 5-O-(1-Carboxyvinyl)-3-phosphoshikimate. Phosphoenolpyruvate + Shikimate 3-phosphate <=> Orthophosphate + 5-O-(1-Carboxyvinyl)-3-phosphoshikimate (R03460, EC 2.5.1.19). Catalysed by 3-phosphoshikimate 1-carboxyvinyltransferase: aroA (O4N75_02230).
(7) 5-O-(1-Carboxyvinyl)-3-phosphoshikimate => Chorismate. 5-O-(1-Carboxyvinyl)-3-phosphoshikimate <=> Chorismate + Orthophosphate (R01714, EC 4.2.3.5). Catalysed by chorismate synthase: aroC (O4N75_06400).

[Reaction sequence 6 (genes listed for only part of it)]
(1) Chorismate => Anthranilate. Chorismate + Ammonia <=> Anthranilate + Pyruvate + H2O (R00985, EC 4.1.3.27). Catalysed by anthranilate synthase component I: trpE (O4N75_13010). Alternatively: Chorismate + L-Glutamine <=> Anthranilate + Pyruvate + L-Glutamate (R00986, EC 4.1.3.27). Catalysed by anthranilate synthase component I: trpE.
(2) Anthranilate => N-(5-Phospho-D-ribosyl)anthranilate. Reaction R01073.
(3) N-(5-Phospho-D-ribosyl)anthranilate => 1-(2-Carboxyphenylamino)-1-deoxy-D-ribulose 5-phosphate. Reaction R03509.
(4) 1-(2-Carboxyphenylamino)-1-deoxy-D-ribulose 5-phosphate => Indoleglycerol phosphate. 1-(2-Carboxyphenylamino)-1-deoxy-D-ribulose 5-phosphate <=> Indoleglycerol phosphate + CO2 + H2O (R03508, EC 4.1.1.48). Catalysed by indole-3-glycerol phosphate synthase: trpC (O4N75_13030).
(5) Indoleglycerol phosphate => L-Tryptophan. L-Serine + Indoleglycerol phosphate <=> L-Tryptophan + D-Glyceraldehyde 3-phosphate + H2O (R02722, EC 4.2.1.20). Catalysed by tryptophan synthase alpha chain: trpA (O4N75_02275).

[Reaction sequence 7 (genes listed for only part of it)]
(1) L-Glutamate => N-Acetyl-L-glutamate. Reaction R00259.
(2) N-Acetyl-L-glutamate => N-Acetyl-L-glutamate 5-phosphate. ATP + N-Acetyl-L-glutamate <=> ADP + N-Acetyl-L-glutamate 5-phosphate (R02649, EC 2.7.2.8). Catalysed by acetylglutamate kinase: argB (O4N75_03540).
(3) N-Acetyl-L-glutamate 5-phosphate => N-Acetyl-L-glutamate 5-semialdehyde. N-Acetyl-L-glutamate 5-semialdehyde + Orthophosphate + NADP+ <=> N-Acetyl-L-glutamate 5-phosphate + NADPH + H+ (R03443, EC 1.2.1.38). Catalysed by N-acetyl-gamma-glutamyl-phosphate reductase: argC (O4N75_12425).
(4) N-Acetyl-L-glutamate 5-semialdehyde => N-Acetylornithine. Reaction R02283.
(5) N-Acetylornithine => L-Ornithine. N-Acetylornithine + H2O <=> Acetate + L-Ornithine (R00669, EC 3.5.1.16). Catalysed by acetylornithine deacetylase: argE (O4N75_02000).

[Reaction sequence 8]
(1) Carbamoyl phosphate + L-Ornithine => L-Citrulline. Carbamoyl phosphate + L-Ornithine <=> Orthophosphate + L-Citrulline (R01398, EC 2.1.3.3). Catalysed by ornithine carbamoyltransferase: argF (O4N75_04685).
(2) L-Citrulline + L-Aspartate => N-(L-Arginino)succinate. ATP + L-Citrulline + L-Aspartate <=> AMP + Diphosphate + N-(L-Arginino)succinate (R01954, EC 6.3.4.5). Catalysed by argininosuccinate synthase: O4N75_00110.
(3) N-(L-Arginino)succinate => L-Arginine + Fumarate. N-(L-Arginino)succinate <=> Fumarate + L-Arginine (R01086, EC 4.3.2.1). Catalysed by argininosuccinate lyase: argH (O4N75_18375).

[Reaction sequence 9]
(1) L-Serine => O-Acetyl-L-serine. L-Serine + Acetyl-CoA <=> O-Acetyl-L-serine + CoA (R00586, EC 2.3.1.30). Catalysed by serine O-acetyltransferase: cysE (O4N75_16140).
(2) O-Acetyl-L-serine + Hydrogen sulfide => L-Cysteine. O-Acetyl-L-serine + Hydrogen sulfide <=> L-Cysteine + Acetate (R00897, EC 2.5.1.47). Catalysed by cysteine synthase: O4N75_12315.

[Reaction sequence 10 (genes listed for only part of it)]
(1) Oxaloacetate + Acetyl-CoA => Citrate. Citrate + CoA <=> Acetyl-CoA + H2O + Oxaloacetate (R00351, EC 2.3.3.1). Catalysed by citrate synthase: gltA (O4N75_13050).
(2) Citrate => Isocitrate. Citrate <=> cis-Aconitate + H2O (R01325, EC 4.2.1.3). Catalysed by aconitate hydratase A / 2-methylisocitrate dehydratase: acnA (O4N75_21005). Then: Isocitrate <=> cis-Aconitate + H2O (R01900, EC 4.2.1.3). Catalysed by aconitate hydratase A / 2-methylisocitrate dehydratase: acnA. Alternatively: Citrate <=> Isocitrate (R01324, EC 4.2.1.3). Catalysed by aconitate hydratase A / 2-methylisocitrate dehydratase: acnA.
(3) Isocitrate => 2-Oxoglutarate. Reaction R01899 then R00268 or R00267 or R00709.

[Reaction sequence 11 (genes listed for only part of it)]
(1) L-Glutamate => L-Glutamyl 5-phosphate. ATP + L-Glutamate <=> ADP + L-Glutamyl 5-phosphate (R00239, EC 2.7.2.11). Catalysed by glutamate 5-kinase: proB (O4N75_02585).
(2) L-Glutamyl 5-phosphate => L-Glutamate 5-semialdehyde. Reaction R03313.
(3) L-Glutamate 5-semialdehyde => (S)-1-Pyrroline-5-carboxylate. L-Glutamate 5-semialdehyde <=> (S)-1-Pyrroline-5-carboxylate + H2O (R03314). Non-enzymatic.
(4) (S)-1-Pyrroline-5-carboxylate => L-Proline. L-Proline + NADP+ <=> (S)-1-Pyrroline-5-carboxylate + NADPH + H+ (R01251, EC 1.5.1.2). Catalysed by pyrroline-5-carboxylate reductase: proC (O4N75_05605).

[Reaction sequence 12 (genes listed for only part of it)]
(1) 5-Phospho-alpha-D-ribose 1-diphosphate => 1-(5-Phospho-D-ribosyl)-ATP. 1-(5-Phospho-D-ribosyl)-ATP + Diphosphate <=> ATP + 5-Phospho-alpha-D-ribose 1-diphosphate (R01071, EC 2.4.2.17). Catalysed by ATP phosphoribosyltransferase: hisG (O4N75_20250).
(2) 1-(5-Phospho-D-ribosyl)-ATP => Phosphoribosyl-AMP. 1-(5-Phospho-D-ribosyl)-ATP + H2O <=> Phosphoribosyl-AMP + Diphosphate (R04035, EC 3.6.1.31). Catalysed by phosphoribosyl-ATP pyrophosphohydrolase: O4N75_00345.
(3) Phosphoribosyl-AMP => 5-(5-Phospho-D-ribosylaminoformimino)-1-(5-phosphoribosyl)-imidazole-4-carboxamide. Phosphoribosyl-AMP + H2O <=> 5-(5-Phospho-D-ribosylaminoformimino)-1-(5-phosphoribosyl)-imidazole-4-carboxamide (R04037, EC 3.5.4.19). Catalysed by phosphoribosyl-AMP cyclohydrolase: hisI (O4N75_03710).
(4) 5-(5-Phospho-D-ribosylaminoformimino)-1-(5-phosphoribosyl)-imidazole-4-carboxamide <=> N-(5'-Phospho-D-1'-ribulosylformimino)-5-amino-1-(5''-phospho-D-ribosyl)-4-imidazolecarboxamide (R04640, EC 5.3.1.16). Catalysed by phosphoribosylformimino-5-aminoimidazole carboxamide ribotide isomerase: hisA (O4N75_00335).
(5) N-(5'-Phospho-D-1'-ribulosylformimino)-5-amino-1-(5''-phospho-D-ribosyl)-4-imidazolecarboxamide => D-erythro-1-(Imidazol-4-yl)glycerol 3-phosphate. N-(5'-Phospho-D-1'-ribulosylformimino)-5-amino-1-(5''-phospho-D-ribosyl)-4-imidazolecarboxamide + L-Glutamine <=> D-erythro-1-(Imidazol-4-yl)glycerol 3-phosphate + 1-(5'-Phosphoribosyl)-5-amino-4-imidazolecarboxamide + L-Glutamate (R04558, EC 4.3.2.10). Catalysed by imidazole glycerol-phosphate synthase subunit HisF: hisF (O4N75_00340); imidazole glycerol-phosphate synthase subunit HisH: hisH (O4N75_00330).
(6) D-erythro-1-(Imidazol-4-yl)glycerol 3-phosphate => 3-(Imidazol-4-yl)-2-oxopropyl phosphate. Reaction R03457.
(7) 3-(Imidazol-4-yl)-2-oxopropyl phosphate => L-Histidinol phosphate. L-Histidinol phosphate + 2-Oxoglutarate <=> 3-(Imidazol-4-yl)-2-oxopropyl phosphate + L-Glutamate (R03243, EC 2.6.1.9). Catalysed by histidinol-phosphate aminotransferase: hisC (O4N75_01905), hisC (O4N75_18460).
(8) L-Histidinol phosphate => L-Histidinol. Reaction R03013.
(9) L-Histidinol => L-Histidinal. L-Histidinol + NAD+ <=> L-Histidinal + NADH + H+ (R03012, EC 1.1.1.23). Catalysed by histidinol dehydrogenase: hisD (O4N75_15275).
(10) L-Histidinal => L-Histidine. L-Histidinal + H2O + NAD+ <=> L-Histidine + NADH + H+ (R01163, EC 1.1.1.23). Catalysed by histidinol dehydrogenase: hisD.

[Reaction sequence 13 (genes listed for only part of it)]
(1) L-Aspartate => 4-Phospho-L-aspartate. Reaction R00480.
(2) 4-Phospho-L-aspartate => L-Aspartate 4-semialdehyde. Reaction R02291 (O4N75_01390, O4N75_02185), as in step 2 of reaction sequence 2.
(3) L-Aspartate 4-semialdehyde => L-Homoserine. Reaction R01773 or R01775.
(4) L-Homoserine => O-Phospho-L-homoserine. ATP + L-Homoserine <=> ADP + O-Phospho-L-homoserine (R01771, EC 2.7.1.39). Catalysed by homoserine kinase type II: thrB (O4N75_05155).
(5) O-Phospho-L-homoserine => L-Threonine. O-Phospho-L-homoserine + H2O <=> L-Threonine + Orthophosphate (R01466, EC 4.2.3.1). Catalysed by threonine synthase: thrC (O4N75_04995).

[Reaction sequence 14 (genes listed for only part of it)]
(1) Pyruvate => (R)-2-Methylmalate. Reaction R07399.
(2) (R)-2-Methylmalate => 2-Methylmaleate. (R)-2-Methylmalate <=> 2-Methylmaleate + H2O (R03896, EC 4.2.1.35). Catalysed by 3-isopropylmalate/(R)-2-methylmalate dehydratase large subunit: leuC (O4N75_01470); 3-isopropylmalate/(R)-2-methylmalate dehydratase small subunit: leuD (O4N75_01450).
(3) 2-Methylmaleate => D-erythro-3-Methylmalate. 2-Methylmaleate + H2O <=> D-erythro-3-Methylmalate (R03898, EC 4.2.1.35). Catalysed by 3-isopropylmalate/(R)-2-methylmalate dehydratase large subunit: leuC; 3-isopropylmalate/(R)-2-methylmalate dehydratase small subunit: leuD.
(4) D-erythro-3-Methylmalate => 2-Oxobutanoate. 2-Oxobutanoate + CO2 + NADH + H+ <=> D-erythro-3-Methylmalate + NAD+ (R00994, EC 1.1.1.85). Catalysed by 3-isopropylmalate dehydrogenase: leuB (O4N75_01440).

[Reaction sequence 15 (genes listed for only part of it)]
(1) 3-Phospho-D-glycerate <=> 3-Phosphonooxypyruvate. 3-Phospho-D-glycerate + NAD+ <=> 3-Phosphonooxypyruvate + NADH + H+ (R01513, EC 1.1.1.95). Catalysed by D-3-phosphoglycerate dehydrogenase / 2-oxoglutarate reductase: serA (O4N75_20765).
(2) 3-Phosphonooxypyruvate <=> O-Phospho-L-serine. Reaction R04173.
(3) O-Phospho-L-serine => L-Serine. O-Phospho-L-serine + H2O <=> L-Serine + Orthophosphate (R00582, EC 3.1.3.3). Catalysed by phosphoserine phosphatase: serB (O4N75_17410).

[Further reactions]
  L-Cystathionine => L-Homocysteine. L-Cystathionine + H2O <=> L-Homocysteine + Ammonia + Pyruvate (R01286, EC 4.4.1.13). Catalysed by cysteine-S-conjugate beta-lyase: metC (O4N75_12330).
  N-Acetyl-L-citrulline => L-Citrulline. N-Acetyl-L-citrulline + H2O <=> Acetate + L-Citrulline (R09107, EC 3.5.1.16). Catalysed by acetylornithine deacetylase: argE.
  L-Methionine => S-Adenosyl-L-methionine. Orthophosphate + Diphosphate + S-Adenosyl-L-methionine <=> ATP + L-Methionine + H2O (R00177, EC 2.5.1.6). Catalysed by S-adenosylmethionine synthetase: metK (O4N75_00740).
  S-Adenosyl-L-homocysteine => S-Ribosyl-L-homocysteine. S-Adenosyl-L-homocysteine + H2O <=> S-Ribosyl-L-homocysteine + Adenine (R00194, EC 3.2.2.9). Catalysed by adenosylhomocysteine nucleosidase: mtnN (O4N75_11795).
  L-Cystathionine => L-Cysteine. L-Cystathionine + H2O <=> L-Cysteine + Ammonia + 2-Oxobutanoate (R01001, EC 4.4.1.1). Catalysed by cystathionine gamma-lyase: O4N75_20505.
  D-Fructose 1,6-bisphosphate <=> D-Glyceraldehyde 3-phosphate. D-Fructose 1,6-bisphosphate <=> Glycerone phosphate + D-Glyceraldehyde 3-phosphate (R01068, EC 4.1.2.13). Catalysed by fructose-bisphosphate aldolase, class II: fba (O4N75_03135).
  Phenylpyruvate => L-Phenylalanine. L-Phenylalanine + 2-Oxoglutarate <=> Phenylpyruvate + L-Glutamate (R00694, EC 2.6.1.9). Catalysed by histidinol-phosphate aminotransferase: hisC.
  3-(4-Hydroxyphenyl)pyruvate => L-Tyrosine. L-Tyrosine + 2-Oxoglutarate <=> 3-(4-Hydroxyphenyl)pyruvate + L-Glutamate (R00734, EC 2.6.1.9). Catalysed by histidinol-phosphate aminotransferase: hisC.
  3-Methyl-2-oxobutanoic acid => alpha-Isopropylmalate. alpha-Isopropylmalate + CoA <=> Acetyl-CoA + 3-Methyl-2-oxobutanoic acid + H2O (R01213, EC 2.3.3.13). Catalysed by 2-isopropylmalate synthase: leuA (O4N75_17865).
  alpha-Isopropylmalate => (2R,3S)-3-Isopropylmalate. (2R,3S)-3-Isopropylmalate <=> alpha-Isopropylmalate (R10170, EC 4.2.1.33). Catalysed by 3-isopropylmalate/(R)-2-methylmalate dehydratase large subunit: leuC; 3-isopropylmalate/(R)-2-methylmalate dehydratase small subunit: leuD.
  (2R,3S)-3-Isopropylmalate => 4-Methyl-2-oxopentanoate. (2R,3S)-3-Isopropylmalate + NAD+ <=> 4-Methyl-2-oxopentanoate + CO2 + NADH + H+ (R10052, EC 1.1.1.85). Catalysed by 3-isopropylmalate dehydrogenase: leuB.
  L-Aspartate => L-Asparagine. ATP + L-Aspartate + L-Glutamine + H2O <=> AMP + Diphosphate + L-Asparagine + L-Glutamate (R00578, EC 6.3.5.4). Catalysed by asparagine synthase (glutamine-hydrolysing): asnB (O4N75_06300).
  L-Glutamate => L-Glutamine. ATP + L-Glutamate + Ammonia <=> ADP + Orthophosphate + L-Glutamine (R00253, EC 6.3.1.2). Catalysed by glutamine synthetase: glnA (O4N75_13455).
  L-Glutamine => L-Glutamate. 2 L-Glutamate + NADP+ <=> L-Glutamine + 2-Oxoglutarate + NADPH + H+ (R00114, EC 1.4.1.13). Catalysed by glutamate synthase (NADPH) large chain: gltB (O4N75_02090), gltB (O4N75_09580).
  Glycine <=> L-Serine. 5,10-Methylenetetrahydrofolate + Glycine + H2O <=> Tetrahydrofolate + L-Serine (R00945, EC 2.1.2.1). Catalysed by glycine hydroxymethyltransferase: glyA (O4N75_12540).
  L-Serine => Pyruvate. L-Serine <=> Pyruvate + Ammonia (R00220, EC 4.3.1.17). Catalysed by L-serine dehydratase: O4N75_19980.
  (S)-1-Pyrroline-5-carboxylate => L-Proline. L-Proline + NAD+ <=> (S)-1-Pyrroline-5-carboxylate + NADH + H+ (R01248, EC 1.5.1.2). Catalysed by pyrroline-5-carboxylate reductase: proC.
  O-Phospho-L-serine => L-Cysteine. O-Phospho-L-serine + Hydrogen sulfide <=> L-Cysteine + Orthophosphate (R07274, EC 2.5.1.47). Catalysed by cysteine synthase: O4N75_12315.
  L-Phenylalanine => L-Tyrosine. Tetrahydrobiopterin + L-Phenylalanine + Oxygen <=> Dihydrobiopterin + L-Tyrosine + H2O (R01795, EC 1.14.16.1). Catalysed by phenylalanine-4-hydroxylase: phhA (O4N75_11345).
  L-Histidinol => L-Histidine. L-Histidinol + 2 NAD+ + H2O <=> L-Histidine + 2 NADH + 2 H+ (R01158, EC 1.1.1.23). Catalysed by histidinol dehydrogenase: hisD.
  L-Leucine <=> 4-Methyl-2-oxopentanoate. L-Leucine + 2-Oxoglutarate <=> 4-Methyl-2-oxopentanoate + L-Glutamate (R01090, EC 2.6.1.42). Catalysed by branched-chain amino acid aminotransferase: O4N75_05630.

Name of this pathway: Biosynthesis of amino acids - Phenylobacterium sp. NIBR 498073
KEGG pathway phey01230
Class: Pathway map

[Modules complete in this genome]
  Valine/isoleucine biosynthesis, pyruvate => valine / 2-oxobutanoate => isoleucine (M00019)
  Cysteine biosynthesis, serine => cysteine (M00021)
  Shikimate pathway, phosphoenolpyruvate + erythrose-4P => chorismate (M00022)
  Tryptophan biosynthesis, chorismate => tryptophan (M00023)
  Ornithine biosynthesis, glutamate => ornithine (M00028)
  Citrate cycle, first carbon oxidation, oxaloacetate => 2-oxoglutarate (M00010)
  Glycolysis, core module involving three-carbon compounds (M00002)
  Pentose phosphate pathway, non-oxidative phase, fructose-6P => ribose-5P (M00007)
  Proline biosynthesis, glutamate => proline (M00015)
  Lysine biosynthesis, succinyl-DAP pathway, aspartate => lysine (M00016)
  Isoleucine biosynthesis, threonine => 2-oxobutanoate => isoleucine (M00570)
  Leucine biosynthesis, 2-oxoisovalerate => 2-oxoisocaproate (M00432)
  Arginine biosynthesis, ornithine => arginine (M00844)
